KBase model GCF_000233915.3: Lipopolysaccharide Biosynthesis / Recycling
Organism: Pseudoxanthomonas spadix BD-a59
10 reactions.
The model file names no subsystems; reactions are grouped by the subsystem or pathway that their identifiers have in BiGG, VMH, KEGG or MetaCyc, so a group may be only a fragment of its pathway.

- ATP + heptosyl-heptosyl-kdo2-lipidA => ADP + 4 H+ + phospho-heptosyl-heptosyl-kdo2-lipidA in the cytosol. LPS heptose kinase I (LPS core synthesis), no gene assigned.
- ADP-L-glycero-D-manno-heptose + phospho-heptosyl-heptosyl-kdo2-lipidA => ADP + heptosyl-phospho-heptosyl-heptosyl-kdo2-lipidA in the cytosol. heptosyltransferase III (LPS core synthesis), no gene assigned.
- ATP + heptosyl-phospho-heptosyl-heptosyl-kdo2-lipidA => ADP + H+ + phospho-heptosyl-phospho-heptosyl-heptosyl-kdo2-lipidA in the cytosol. LPS heptose kinase II (LPS core synthesis), no gene assigned.
- CMP-KDO + phospho-heptosyl-phospho-heptosyl-heptosyl-kdo2-lipidA => CMP + H+ + kdo-phospho-heptosyl-phospho-heptosyl-heptosyl-kdo2-lipidA in the cytosol. 3-deoxy-D-manno-octulosonic acid transferase III (LPS core biosynthesis), no gene assigned.
- 4 H+ + dTDP-rhamnose + kdo-phospho-heptosyl-phospho-heptosyl-heptosyl-kdo2-lipidA => dTDP + inner core oligosaccharide lipid A in the cytosol. rhamnosyltransferase I (LPS core biosynthesis), no gene assigned.
- UDP-glucose + inner core oligosaccharide lipid A => UDP + 4 H+ + glucosyl-inner core oligosaccharide lipid A in the cytosol. glucosyltransferase I (LPS core synthesis), no gene assigned.
- UDP-glucose + glucosyl-inner core oligosaccharide lipid A => UDP + galactosyl-glucosyl-inner core oligosaccharide lipid A in the cytosol. galactosyltransferase I (LPS core synthesis), no gene assigned.
- UDP-glucose + galactosyl-glucosyl-inner core oligosaccharide lipid A => UDP + glucosyl-galactosyl-glucosyl-inner core oligosaccharide lipid A in the cytosol. glucosyltransferase II (LPS core synthesis), no gene assigned.
- UDP-glucose + glucosyl-galactosyl-glucosyl-inner core oligosaccharide lipid A => UDP + glucosyl-glucosyl-galactosyl-glucosyl-inner core oligosaccharide lipid A in the cytosol. glucosyltransferase III (LPS core synthesis), no gene assigned.
- ADP-L-glycero-D-manno-heptose + glucosyl-glucosyl-galactosyl-glucosyl-inner core oligosaccharide lipid A => ADP + core oligosaccharide lipid A in the cytosol. heptosyltransferase IV (LPS core synthesis), no gene assigned.